dTDP-N-acetylthomosamine biosynthesis in an organism or community that the file does not name
Subsystem of output_orthofinder_from_ec042 (PaulineGHG/aucomana), a genome-scale metabolic model of an organism or community that the file does not name. It holds 4 reactions and 5 genes.

1. glucose-1-phosphate thymidylyltransferase (DTDPGLUCOSEPP-RXN)
   dTTP + H+ + α-D-glucopyranose 1-phosphate => dTDP-α-D-glucose + diphosphate  (cytosol)
   Genes: SF3863 and SF2102

2. dTDP-glucose 4,6-dehydratase (DTDPGLUCDEHYDRAT-RXN)
   dTDP-α-D-glucose => H2O + dTDP-4-dehydro-6-deoxy-α-D-glucopyranose  (cytosol)
   Genes: SF3862

3. dTDP-4-oxo-6-deoxy-D-glucose transaminase (RFFTRANS-RXN)
   dTDP-4-amino-4,6-dideoxy-α-D-galactose + 2-oxoglutarate <=> dTDP-4-dehydro-6-deoxy-α-D-glucopyranose + L-glutamate  (cytosol)
   Genes: SF3865

4. dTDP-fucosamine acetyltransferase (TDPFUCACTRANS-RXN)
   dTDP-4-amino-4,6-dideoxy-α-D-galactose + acetyl-CoA => H+ + dTDP-4-acetamido-α-D-fucose + coenzyme A  (cytosol)
   Genes: SF3864